# Metabolic pathways - Pseudomonas izuensis (part 10 of 10)
KEGG pathway piz01100
Organism: Pseudomonas izuensis (Prokaryotes > Bacteria > other Gammaproteobacteria > Pseudomonas)
The steps and any description are KEGG's general ones. This genome's genes are matched to them by orthology.

Further reactions:
(R)-Lactaldehyde <=> Methylglyoxal. (R)-Lactaldehyde + NAD+ <=> Methylglyoxal + NADH + H+ (R02527, EC 1.1.1.79). Catalysed by glyoxylate/hydroxypyruvate reductase: LAB08_R42460.
(R)-S-Lactoylglutathione <=> Methylglyoxal. (R)-S-Lactoylglutathione <=> Glutathione + Methylglyoxal (R02530, EC 4.4.1.5). Catalysed by lactoylglutathione lyase: gloA (LAB08_R26690).
2-Keto-D-gluconic acid <=> 6-Phospho-2-dehydro-D-gluconate. ATP + 2-Keto-D-gluconic acid <=> ADP + 6-Phospho-2-dehydro-D-gluconate (R02658, EC 2.7.1.13). Catalysed by dehydrogluconokinase: LAB08_R27050.
6-Phospho-2-dehydro-D-gluconate <=> 6-Phospho-D-gluconate. 6-Phospho-D-gluconate + NAD+ <=> 6-Phospho-2-dehydro-D-gluconate + NADH + H+ (R02032, EC 1.1.1.43). Catalysed by phosphogluconate 2-dehydrogenase: LAB08_R27030.
6-Phospho-2-dehydro-D-gluconate <=> 6-Phospho-D-gluconate. 6-Phospho-D-gluconate + NADP+ <=> 6-Phospho-2-dehydro-D-gluconate + NADPH + H+ (R02034, EC 1.1.1.43). Catalysed by phosphogluconate 2-dehydrogenase: LAB08_R27030.
beta-D-Fructose 6-phosphate <=> alpha-D-Glucose 6-phosphate. alpha-D-Glucose 6-phosphate <=> beta-D-Fructose 6-phosphate (R02740, EC 5.3.1.9). Catalysed by glucose-6-phosphate isomerase: pgi.
2-Deoxy-D-ribose 5-phosphate <=> Deoxyribose. 2-Deoxy-D-ribose 5-phosphate + ADP <=> Deoxyribose + ATP (R02750, EC 2.7.1.15). Catalysed by ribokinase: rbsK.
3-Oxoacyl-[acyl-carrier protein] <=> (3R)-3-Hydroxyacyl-[acyl-carrier protein]. (3R)-3-Hydroxyacyl-[acyl-carrier protein] + NADP+ <=> 3-Oxoacyl-[acyl-carrier protein] + NADPH + H+ (R02767, EC 1.1.1.100). Catalysed by 3-oxoacyl-[acyl-carrier protein] reductase: fabG, LAB08_R06180, LAB08_R15490, LAB08_R20970, LAB08_R24720, LAB08_R24930, LAB08_R34310, LAB08_R35120, LAB08_R35290, LAB08_R35610, LAB08_R38020, LAB08_R41040, LAB08_R49560.
(3R)-3-Hydroxyacyl-[acyl-carrier protein] <=> trans-2,3-Dehydroacyl-[acyl-carrier protein]. (3R)-3-Hydroxyacyl-[acyl-carrier protein] <=> trans-2,3-Dehydroacyl-[acyl-carrier protein] + H2O (R10208, EC 4.2.1.59). Catalysed by 3-hydroxyacyl-[acyl-carrier protein] dehydratase / trans-2-decenoyl-[acyl-carrier protein] isomerase: fabA; 3-hydroxyacyl-[acyl-carrier-protein] dehydratase: fabZ.
UDP-N-acetylmuramoyl-L-alanine <=> UDP-N-acetylmuramoyl-L-alanyl-D-glutamate. ATP + UDP-N-acetylmuramoyl-L-alanine + D-Glutamate <=> ADP + Orthophosphate + UDP-N-acetylmuramoyl-L-alanyl-D-glutamate (R02783, EC 6.3.2.9). Catalysed by UDP-N-acetylmuramoylalanine--D-glutamate ligase: LAB08_R50760.
UDP-N-acetylmuramoyl-L-alanyl-gamma-D-glutamyl-L-lysine <=> UDPMurNAc(oyl-L-Ala-D-gamma-Glu-L-Lys-D-Ala-D-Ala). ATP + UDP-N-acetylmuramoyl-L-alanyl-gamma-D-glutamyl-L-lysine + D-Alanyl-D-alanine <=> ADP + Orthophosphate + UDPMurNAc(oyl-L-Ala-D-gamma-Glu-L-Lys-D-Ala-D-Ala) (R04573, EC 6.3.2.10). Catalysed by UDP-N-acetylmuramoyl-tripeptide--D-alanyl-D-alanine ligase: LAB08_R50780.
UDPMurNAc(oyl-L-Ala-D-gamma-Glu-L-Lys-D-Ala-D-Ala) <=> MurAc(oyl-L-Ala-D-gamma-Glu-L-Lys-D-Ala-D-Ala)-diphospho-undecaprenol. UDPMurNAc(oyl-L-Ala-D-gamma-Glu-L-Lys-D-Ala-D-Ala) + di-trans,poly-cis-Undecaprenyl phosphate <=> UMP + MurAc(oyl-L-Ala-D-gamma-Glu-L-Lys-D-Ala-D-Ala)-diphospho-undecaprenol (R05629, EC 2.7.8.13). Catalysed by phospho-N-acetylmuramoyl-pentapeptide-transferase: LAB08_R50770.
MurAc(oyl-L-Ala-D-gamma-Glu-L-Lys-D-Ala-D-Ala)-diphospho-undecaprenol <=> Undecaprenyl-diphospho-N-acetylmuramoyl-(N-acetylglucosamine)-L-alanyl-gamma-D-glutamyl-L-lysyl-D-alanyl-D-alanine. MurAc(oyl-L-Ala-D-gamma-Glu-L-Lys-D-Ala-D-Ala)-diphospho-undecaprenol + UDP-N-acetyl-alpha-D-glucosamine <=> Undecaprenyl-diphospho-N-acetylmuramoyl-(N-acetylglucosamine)-L-alanyl-gamma-D-glutamyl-L-lysyl-D-alanyl-D-alanine + UDP (R05662, EC 2.4.1.227). Catalysed by UDP-N-acetylglucosamine--N-acetylmuramyl-(pentapeptide) pyrophosphoryl-undecaprenol N-acetylglucosamine transferase: murG.
XTP <=> Xanthosine 5'-phosphate. XTP + H2O <=> Xanthosine 5'-phosphate + Diphosphate (R02720, EC 3.6.1.66). Catalysed by XTP/dITP diphosphohydrolase: rdgB.
5-Hydroxyindoleacetaldehyde <=> Serotonin. Serotonin + H2O + Oxygen <=> 5-Hydroxyindoleacetaldehyde + Ammonia + Hydrogen peroxide (R02908, EC 1.4.3.4). Catalysed by monoamine oxidase: LAB08_R56770.
Pantetheine <=> Pantetheine 4'-phosphate. ATP + Pantetheine <=> ADP + Pantetheine 4'-phosphate (R02971, EC 2.7.1.33). Catalysed by type III pantothenate kinase: LAB08_R54950.
UDP-N-acetylmuramoyl-L-alanine <=> UDP-N-acetylmuramate. ATP + UDP-N-acetylmuramate + L-Alanine <=> ADP + Orthophosphate + UDP-N-acetylmuramoyl-L-alanine (R03193, EC 6.3.2.8). Catalysed by UDP-N-acetylmuramate--alanine ligase: murC (LAB08_R50730).
O-Acetyl-L-homoserine <=> L-Cystathionine. O-Acetyl-L-homoserine + L-Cysteine <=> L-Cystathionine + Acetate (R03217, EC 2.5.1.48). Catalysed by cystathionine gamma-synthase: LAB08_R29000.
4-Trimethylammoniobutanal <=> 4-Trimethylammoniobutanoate. 4-Trimethylammoniobutanal + NAD+ + H2O <=> 4-Trimethylammoniobutanoate + NADH + H+ (R03283, EC 1.2.1.3). Catalysed by aldehyde dehydrogenase (NAD+): LAB08_R20710, LAB08_R23590, LAB08_R25290, LAB08_R27920, LAB08_R28060, LAB08_R36320.
4-Trimethylammoniobutanoate <=> Carnitine. 4-Trimethylammoniobutanoate + 2-Oxoglutarate + Oxygen <=> Carnitine + Succinate + CO2 (R02397, EC 1.14.11.1). Catalysed by gamma-butyrobetaine dioxygenase: LAB08_R56300.
3-Hydroxyphenylacetate <=> 3,4-Dihydroxyphenylacetate. 3-Hydroxyphenylacetate + Oxygen + NADH + H+ <=> 3,4-Dihydroxyphenylacetate + NAD+ + H2O (R03299, EC 1.14.14.9). Catalysed by flavin reductase (NADH): hpaC.
2-Carboxy-2,5-dihydro-5-oxofuran-2-acetate <=> 3-Carboxy-cis,cis-muconate (R03307, EC 5.5.1.2). Catalysed by 3-carboxy-cis,cis-muconate cycloisomerase: LAB08_R12080.
3-Carboxy-cis,cis-muconate <=> 3,4-Dihydroxybenzoate. 3,4-Dihydroxybenzoate + Oxygen <=> 3-Carboxy-cis,cis-muconate (R01631, EC 1.13.11.3). Catalysed by protocatechuate 3,4-dioxygenase, alpha subunit: pcaG (LAB08_R12060), pcaG (LAB08_R21720); protocatechuate 3,4-dioxygenase, beta subunit: pcaH (LAB08_R12050), pcaH (LAB08_R21730).
2-Carboxy-2,5-dihydro-5-oxofuran-2-acetate <=> 2-Oxo-2,3-dihydrofuran-5-acetate. 2-Carboxy-2,5-dihydro-5-oxofuran-2-acetate <=> 2-Oxo-2,3-dihydrofuran-5-acetate + CO2 (R03470, EC 4.1.1.44). Catalysed by 4-carboxymuconolactone decarboxylase: LAB08_R07570, pcaC (LAB08_R12100), LAB08_R22100, LAB08_R33930, LAB08_R34900, LAB08_R37160.
3'-AMP <=> Adenosine. 3'-AMP + H2O <=> Adenosine + Orthophosphate (R01562, EC 3.1.3.6). Catalysed by 5'/3'-nucleotidase: surE, LAB08_R40860.
3'-UMP <=> Uridine. 3'-UMP + H2O <=> Uridine + Orthophosphate (R01877, EC 3.1.3.6). Catalysed by 5'/3'-nucleotidase: surE, LAB08_R40860.
Cyanate <=> Carbamate. Cyanate + H+ + HCO3- <=> CO2 + Carbamate (R03546, EC 4.2.1.104). Catalysed by cyanate lyase: cynS (LAB08_R32890).
Carbamate <=> Carbamoyl phosphate. ATP + Carbamate <=> ADP + Carbamoyl phosphate (R01395, EC 6.3.5.5). Catalysed by carbamoyl-phosphate synthase large subunit: carB; carbamoyl-phosphate synthase small subunit: carA.
Hydrogen selenide <=> Selenophosphoric acid. ATP + Hydrogen selenide + H2O <=> AMP + Selenophosphoric acid + Orthophosphate (R03595, EC 2.7.9.3). Catalysed by selenide, water dikinase: selD (LAB08_R41420).
Selenophosphoric acid <=> L-Selenocysteinyl-tRNA(Sec). L-Seryl-tRNA(Sec) + Selenophosphoric acid <=> L-Selenocysteinyl-tRNA(Sec) + Orthophosphate (R08219, EC 2.9.1.1). Catalysed by L-seryl-tRNA(Ser) seleniumtransferase: LAB08_R29780.
Glutaminyl-tRNA <=> L-Glutamine. ATP + L-Glutamine + tRNA(Gln) <=> AMP + Diphosphate + Glutaminyl-tRNA (R03652, EC 6.1.1.18). Catalysed by glutaminyl-tRNA synthetase: LAB08_R39630.
Aminoacetone <=> Methylglyoxal. Aminoacetone + H2O + Oxygen <=> Methylglyoxal + Ammonia + Hydrogen peroxide (R02529, EC 1.4.3.21, 1.4.3.4). Catalysed by monoamine oxidase: LAB08_R56770; primary-amine oxidase: tynA.
Phylloquinone <=> Phylloquinol. Phylloquinone + NADH + H+ <=> Phylloquinol + NAD+ (R03816, EC 1.6.5.2). Catalysed by NAD(P)H dehydrogenase (quinone): LAB08_R27970; NAD(P)H dehydrogenase (quinone): LAB08_R19400, wrbA; NAD(P)H dehydrogenase (quinone): LAB08_R34000.
Glutaminyl-tRNA <=> L-Glutamyl-tRNA(Gln). Glutaminyl-tRNA + L-Glutamate + Orthophosphate + ADP <=> L-Glutamyl-tRNA(Gln) + L-Glutamine + ATP + H2O (R03905, EC 6.3.5.7). Catalysed by aspartyl-tRNA(Asn)/glutamyl-tRNA(Gln) amidotransferase subunit A: gatA (LAB08_R07610); aspartyl-tRNA(Asn)/glutamyl-tRNA(Gln) amidotransferase subunit B: gatB (LAB08_R07600); aspartyl-tRNA(Asn)/glutamyl-tRNA(Gln) amidotransferase subunit C: gatC (LAB08_R07620).
3'-CMP <=> Cytidine. 3'-CMP + H2O <=> Cytidine + Orthophosphate (R02370, EC 3.1.3.6). Catalysed by 5'/3'-nucleotidase: surE, LAB08_R40860.
2-Hydroxyglutarate <=> 2-Hydroxyglutaryl-CoA. Acetyl-CoA + 2-Hydroxyglutarate <=> Acetate + 2-Hydroxyglutaryl-CoA (R04000, EC 2.8.3.12). Catalysed by glutaconate CoA-transferase, subunit A: LAB08_R12020; glutaconate CoA-transferase, subunit B: LAB08_R12030, LAB08_R40710.
3-Hydroxyisovaleryl-CoA <=> 3-Methylcrotonyl-CoA. 3-Hydroxyisovaleryl-CoA <=> 3-Methylcrotonyl-CoA + H2O (R04137, EC 4.2.1.17). Catalysed by enoyl-CoA hydratase: LAB08_R27350, LAB08_R41720; 3-hydroxyacyl-CoA dehydrogenase / enoyl-CoA hydratase / 3-hydroxybutyryl-CoA epimerase: LAB08_R43840; 3-hydroxyacyl-CoA dehydrogenase / enoyl-CoA hydratase / 3-hydroxybutyryl-CoA epimerase / enoyl-CoA isomerase: fadB.
2-Aminoethylphosphonate <=> Phosphonoacetaldehyde. 2-Aminoethylphosphonate + Pyruvate <=> Phosphonoacetaldehyde + L-Alanine (R04152, EC 2.6.1.37). Catalysed by 2-aminoethylphosphonate-pyruvate transaminase: LAB08_R22300, LAB08_R40060.
(2S,3S)-3-Hydroxy-2-methylbutanoyl-CoA <=> 2-Methylacetoacetyl-CoA. (2S,3S)-3-Hydroxy-2-methylbutanoyl-CoA + NAD+ <=> 2-Methylacetoacetyl-CoA + NADH + H+ (R04203, EC 1.1.1.35). Catalysed by 3-hydroxyacyl-CoA dehydrogenase / enoyl-CoA hydratase / 3-hydroxybutyryl-CoA epimerase: LAB08_R43840; 3-hydroxyacyl-CoA dehydrogenase / enoyl-CoA hydratase / 3-hydroxybutyryl-CoA epimerase / enoyl-CoA isomerase: fadB.
(2S,3S)-3-Hydroxy-2-methylbutanoyl-CoA <=> 2-Methylbut-2-enoyl-CoA. (2S,3S)-3-Hydroxy-2-methylbutanoyl-CoA <=> 2-Methylbut-2-enoyl-CoA + H2O (R04204, EC 4.2.1.17). Catalysed by enoyl-CoA hydratase: LAB08_R27350, LAB08_R41720; 3-hydroxyacyl-CoA dehydrogenase / enoyl-CoA hydratase / 3-hydroxybutyryl-CoA epimerase: LAB08_R43840; 3-hydroxyacyl-CoA dehydrogenase / enoyl-CoA hydratase / 3-hydroxybutyryl-CoA epimerase / enoyl-CoA isomerase: fadB.
2-Methylbut-2-enoyl-CoA <=> (S)-2-Methylbutanoyl-CoA. (S)-2-Methylbutanoyl-CoA + Acceptor <=> 2-Methylbut-2-enoyl-CoA + Reduced acceptor (R03172, EC 1.3.8.1, 1.3.8.7). Catalysed by butyryl-CoA dehydrogenase: LAB08_R27340; acyl-CoA dehydrogenase: LAB08_R16320, LAB08_R18850, LAB08_R24810, LAB08_R27880, LAB08_R28540, LAB08_R35030, LAB08_R35080, LAB08_R35600, LAB08_R39750.
(1E)-4-Oxobut-1-ene-1,2,4-tricarboxylate <=> (1E,3E)-4-Hydroxybuta-1,3-diene-1,2,4-tricarboxylate (R07839, EC 5.3.2.8). Catalysed by 4-oxalomesaconate tautomerase: LAB08_R36500.
trans-3-Hydroxy-L-proline <=> 1-Pyrroline-2-carboxylate. trans-3-Hydroxy-L-proline <=> 1-Pyrroline-2-carboxylate + H2O (R04374, EC 4.2.1.77). Catalysed by trans-L-3-hydroxyproline dehydratase: LAB08_R21800.
4-Carboxy-4-hydroxy-2-oxoadipate <=> (1E)-4-Oxobut-1-ene-1,2,4-tricarboxylate. 4-Carboxy-4-hydroxy-2-oxoadipate <=> (1E)-4-Oxobut-1-ene-1,2,4-tricarboxylate + H2O (R04478, EC 4.2.1.83). Catalysed by 4-oxalomesaconate hydratase: galB (LAB08_R36520).
3-(3-Hydroxyphenyl)propanoic acid <=> 3-(2,3-Dihydroxyphenyl)propanoate. 3-(3-Hydroxyphenyl)propanoic acid + Oxygen + NADH + H+ <=> 3-(2,3-Dihydroxyphenyl)propanoate + H2O + NAD+ (R06786, EC 1.14.13.127). Catalysed by 3-(3-hydroxy-phenyl)propionate hydroxylase: LAB08_R22140.
Phenylpropanoate <=> cis-3-(Carboxy-ethyl)-3,5-cyclo-hexadiene-1,2-diol. Phenylpropanoate + Oxygen + NADH + H+ <=> cis-3-(Carboxy-ethyl)-3,5-cyclo-hexadiene-1,2-diol + NAD+ (R06782, EC 1.14.12.19). Catalysed by 3-phenylpropionate/trans-cinnamate dioxygenase ferredoxin reductase component: LAB08_R24570.
5-Hydroxyindoleacetaldehyde <=> 5-Hydroxyindoleacetate. 5-Hydroxyindoleacetaldehyde + NAD+ + H2O <=> 5-Hydroxyindoleacetate + H+ + NADH (R04903, EC 1.2.1.3). Catalysed by aldehyde dehydrogenase (NAD+): LAB08_R20710, LAB08_R23590, LAB08_R25290, LAB08_R27920, LAB08_R28060, LAB08_R36320.
5-Hydroxykynurenamine <=> 4,6-Dihydroxyquinoline. 5-Hydroxykynurenamine + H2O + Oxygen <=> 4,6-Dihydroxyquinoline + Ammonia + Hydrogen peroxide + H2O (R04908, EC 1.4.3.4). Catalysed by monoamine oxidase: LAB08_R56770.
Se-Methyl-L-selenocysteine <=> Methaneselenol. Se-Methyl-L-selenocysteine + H2O <=> Pyruvate + Ammonia + Methaneselenol (R09366, EC 4.4.1.1). Catalysed by cystathionine gamma-lyase: LAB08_R22420.
L-Selenocysteine <=> L-Selenocystathionine. O-Phosphorylhomoserine + L-Selenocysteine <=> L-Selenocystathionine + Orthophosphate (R04944, EC 2.5.1.48). Catalysed by cystathionine gamma-synthase: LAB08_R29000.
L-Selenocystathionine <=> Selenohomocysteine. L-Selenocystathionine + H2O <=> Selenohomocysteine + Ammonia + Pyruvate (R04941, EC 4.4.1.13). Catalysed by cysteine-S-conjugate beta-lyase: metC; cysteine-S-conjugate beta-lyase: LAB08_R29830.
Selenohomocysteine <=> L-Selenomethionine. Selenohomocysteine + 5-Methyltetrahydropteroyltri-L-glutamate <=> L-Selenomethionine + Tetrahydropteroyltri-L-glutamate (R09365, EC 2.1.1.13, 2.1.1.14). Catalysed by 5-methyltetrahydrofolate--homocysteine methyltransferase: metH; 5-methyltetrahydropteroyltriglutamate--homocysteine methyltransferase: metE.
L-Selenomethionine <=> Methaneselenol. L-Selenomethionine + H2O <=> Methaneselenol + Ammonia + 2-Oxobutanoate (R04770, EC 4.4.1.1). Catalysed by cystathionine gamma-lyase: LAB08_R22420.
L-Selenomethionine <=> Selenomethionyl-tRNA(Met). ATP + L-Selenomethionine + tRNA(Met) <=> AMP + Diphosphate + Selenomethionyl-tRNA(Met) (R04773, EC 6.1.1.10). Catalysed by methionyl-tRNA synthetase: metG (LAB08_R49580).
L-Selenocysteine <=> L-Selenocystathionine. O-Succinyl-L-homoserine + L-Selenocysteine <=> L-Selenocystathionine + Succinate (R04946, EC 2.5.1.48). Catalysed by cystathionine gamma-synthase: LAB08_R29000.
Guanosine 3'-phosphate <=> Guanosine. Guanosine 3'-phosphate + H2O <=> Guanosine + Orthophosphate (R02148, EC 3.1.3.6). Catalysed by 5'/3'-nucleotidase: surE, LAB08_R40860.
Ethanol <=> Acetaldehyde. Ethanol + 2 Ferricytochrome c <=> 2 Ferrocytochrome c + Acetaldehyde + 2 H+ (R05198, EC 1.1.2.8). Catalysed by alcohol dehydrogenase (cytochrome c): LAB08_R32470.
trans-3-Chloroacrylic acid <=> trans-3-Chloroallyl aldehyde. trans-3-Chloroallyl aldehyde + H2O <=> trans-3-Chloroacrylic acid + 2 H+ (R05237, EC 1.2.1.3). Catalysed by aldehyde dehydrogenase (NAD+): LAB08_R20710, LAB08_R23590, LAB08_R25290, LAB08_R27920, LAB08_R28060, LAB08_R36320.
trans-3-Chloroallyl aldehyde <=> trans-3-Chloro-2-propene-1-ol. trans-3-Chloro-2-propene-1-ol + NAD+ <=> trans-3-Chloroallyl aldehyde + NADH + H+ (R05233, EC 1.1.1.1). Catalysed by S-(hydroxymethyl)glutathione dehydrogenase / alcohol dehydrogenase: LAB08_R11080, LAB08_R34970.
cis-3-Chloroacrylic acid <=> cis-3-Chloroallyl aldehyde. cis-3-Chloroallyl aldehyde + H2O <=> cis-3-Chloroacrylic acid + 2 H+ (R05238, EC 1.2.1.3). Catalysed by aldehyde dehydrogenase (NAD+): LAB08_R20710, LAB08_R23590, LAB08_R25290, LAB08_R27920, LAB08_R28060, LAB08_R36320.
cis-3-Chloroallyl aldehyde <=> cis-3-Chloro-2-propene-1-ol. cis-3-Chloro-2-propene-1-ol + NAD+ <=> cis-3-Chloroallyl aldehyde + NADH + H+ (R05234, EC 1.1.1.1). Catalysed by S-(hydroxymethyl)glutathione dehydrogenase / alcohol dehydrogenase: LAB08_R11080, LAB08_R34970.
Chloroacetic acid <=> Chloroacetaldehyde. Chloroacetaldehyde + NAD+ + H2O <=> Chloroacetic acid + NADH + H+ (R05286, EC 1.2.1.3). Catalysed by aldehyde dehydrogenase (NAD+): LAB08_R20710, LAB08_R23590, LAB08_R25290, LAB08_R27920, LAB08_R28060, LAB08_R36320.
Chloroacetaldehyde <=> 2-Chloroethanol. 2-Chloroethanol + 2 Ferricytochrome c <=> Chloroacetaldehyde + 2 Ferrocytochrome c + 2 H+ (R05285, EC 1.1.2.8). Catalysed by alcohol dehydrogenase (cytochrome c): LAB08_R32470.
2-Chloromaleylacetate <=> 2-Maleylacetate. 2-Chloromaleylacetate + NADH <=> 2-Maleylacetate + NAD+ + Cl- (R05355, EC 1.3.1.32). Catalysed by maleylacetate reductase: LAB08_R28070.
cis-2-Chloro-4-carboxymethylenebut-2-en-1,4-olide <=> 2-Chloromaleylacetate. cis-2-Chloro-4-carboxymethylenebut-2-en-1,4-olide + H2O <=> 2-Chloromaleylacetate (R05511, EC 3.1.1.45). Catalysed by carboxymethylenebutenolidase: LAB08_R22850.
D-Galactarate <=> 5-Dehydro-4-deoxy-D-glucarate. D-Galactarate <=> 5-Dehydro-4-deoxy-D-glucarate + H2O (R05608, EC 4.2.1.42). Catalysed by galactarate dehydratase: garD (LAB08_R07550).
Cobalt-precorrin 3 <=> Cobalt-precorrin 4. Cobalt-precorrin 3 + S-Adenosyl-L-methionine <=> Cobalt-precorrin 4 + S-Adenosyl-L-homocysteine (R05809, EC 2.1.1.131). Catalysed by cobalt-precorrin 5A hydrolase / cobalt-factor III methyltransferase / precorrin-3B C17-methyltransferase: cobJ.
L-Allothreonine <=> Glycine. L-Allothreonine <=> Glycine + Acetaldehyde (R06171, EC 4.1.2.48). Catalysed by threonine aldolase: ltaE, LAB08_R56110.
(R,R)-Tartaric acid <=> 2-Hydroxy-3-oxosuccinate. (R,R)-Tartaric acid + NAD+ <=> 2-Hydroxy-3-oxosuccinate + NADH + H+ (R06180, EC 1.1.1.93). Catalysed by tartrate dehydrogenase/decarboxylase / D-malate dehydrogenase: LAB08_R20670, LAB08_R21260.
2-Fluorobenzoate <=> 2-Fluorocyclohexadiene-cis,cis-1,2-diol-1-carboxylate. 2-Fluorobenzoate + NADH + H+ + Oxygen <=> 2-Fluorocyclohexadiene-cis,cis-1,2-diol-1-carboxylate + NAD+ (R08100, EC 1.14.12.10). Catalysed by benzoate/toluate 1,2-dioxygenase subunit alpha: benA; benzoate/toluate 1,2-dioxygenase subunit beta: benB; benzoate/toluate 1,2-dioxygenase reductase component: LAB08_R37350.
3-Fluorobenzoate <=> 5-Fluorocyclohexadiene-cis,cis-1,2-diol-1-carboxylate. 3-Fluorobenzoate + NADH + H+ + Oxygen <=> 5-Fluorocyclohexadiene-cis,cis-1,2-diol-1-carboxylate + NAD+ (R08109, EC 1.14.12.10). Catalysed by benzoate/toluate 1,2-dioxygenase subunit alpha: benA; benzoate/toluate 1,2-dioxygenase subunit beta: benB; benzoate/toluate 1,2-dioxygenase reductase component: LAB08_R37350.
5-Fluorocyclohexadiene-cis,cis-1,2-diol-1-carboxylate <=> 4-Fluorocatechol. 5-Fluorocyclohexadiene-cis,cis-1,2-diol-1-carboxylate + NAD+ <=> 4-Fluorocatechol + NADH + CO2 + H+ (R08112, EC 1.3.1.25). Catalysed by dihydroxycyclohexadiene carboxylate dehydrogenase: LAB08_R37340.
4-Fluorocatechol <=> 3-Fluoro-cis,cis-muconate. 4-Fluorocatechol + Oxygen <=> 3-Fluoro-cis,cis-muconate (R08115, EC 1.13.11.1). Catalysed by catechol 1,2-dioxygenase: catA.
3-Fluoro-cis,cis-muconate <=> 4-Fluoromuconolactone (R08116, EC 5.5.1.1). Catalysed by muconate cycloisomerase: LAB08_R37440.
4-Fluoromuconolactone <=> 2-Maleylacetate. 4-Fluoromuconolactone + H2O <=> 2-Maleylacetate + Hydrofluoric acid (R08121, EC 3.1.1.45). Catalysed by carboxymethylenebutenolidase: LAB08_R22850.
4-Fluorobenzoate <=> 4-Fluorocyclohexadiene-cis,cis-1,2-diol-1-carboxylate. 4-Fluorobenzoate + NADH + H+ + Oxygen <=> 4-Fluorocyclohexadiene-cis,cis-1,2-diol-1-carboxylate + NAD+ (R08110, EC 1.14.12.10). Catalysed by benzoate/toluate 1,2-dioxygenase subunit alpha: benA; benzoate/toluate 1,2-dioxygenase subunit beta: benB; benzoate/toluate 1,2-dioxygenase reductase component: LAB08_R37350.
4-Fluorocyclohexadiene-cis,cis-1,2-diol-1-carboxylate <=> 4-Fluorocatechol. 4-Fluorocyclohexadiene-cis,cis-1,2-diol-1-carboxylate + NAD+ <=> 4-Fluorocatechol + NADH + CO2 + H+ (R08113, EC 1.3.1.25). Catalysed by dihydroxycyclohexadiene carboxylate dehydrogenase: LAB08_R37340.
FADH2 <=> FAD. FADH2 + NAD+ <=> FAD + NADH + H+ (R09748, EC 1.5.1.36). Catalysed by flavin reductase (NADH): hpaC.
Reduced riboflavin <=> Riboflavin. Reduced riboflavin + NAD+ <=> Riboflavin + NADH + H+ (R09750, EC 1.5.1.36). Catalysed by flavin reductase (NADH): hpaC.
Linamarin <=> Acetone cyanohydrin. Linamarin + H2O <=> Acetone cyanohydrin + beta-D-Glucose (R10040, EC 3.2.1.21). Catalysed by beta-glucosidase: bglX.
Propane-1,2-diol <=> Hydroxyacetone. Propane-1,2-diol + NAD+ <=> Hydroxyacetone + NADH + H+ (R10717, EC 1.1.1.6). Catalysed by glycerol dehydrogenase: LAB08_R23200, LAB08_R25000.
(2-Amino-1-hydroxyethyl)phosphonate <=> Glycine. (2-Amino-1-hydroxyethyl)phosphonate + Oxygen <=> Glycine + Orthophosphate (R10722, EC 1.13.11.78). Catalysed by 2-amino-1-hydroxyethylphosphonate dioxygenase (glycine-forming): LAB08_R57530.
(S)-2-Aminobutanoate <=> 2-Oxobutanoate. (S)-2-Aminobutanoate + 2-Oxoglutarate <=> 2-Oxobutanoate + L-Glutamate (R10991, EC 2.6.1.42). Catalysed by branched-chain amino acid aminotransferase: LAB08_R08680, LAB08_R32680.
(S)-2-Aminobutanoate <=> gamma-L-Glutamyl-L-2-aminobutyrate. ATP + L-Glutamate + (S)-2-Aminobutanoate <=> ADP + Orthophosphate + gamma-L-Glutamyl-L-2-aminobutyrate (R10993, EC 6.3.2.2). Catalysed by glutamate---cysteine ligase: LAB08_R02260.
gamma-L-Glutamyl-L-2-aminobutyrate <=> Ophthalmate. ATP + gamma-L-Glutamyl-L-2-aminobutyrate + Glycine <=> ADP + Orthophosphate + Ophthalmate (R10994, EC 6.3.2.3). Catalysed by glutathione synthase: gshB.
H. pylori KDO2-lipid IVA <=> Stearoyl-KDO2-lipid IVA. Octadecanoyl-[acyl-carrier protein] + H. pylori KDO2-lipid IVA <=> Stearoyl-KDO2-lipid IVA + Acyl-carrier protein (R12193, EC 2.3.1.-). Catalysed by Kdo2-lipid IVA lauroyltransferase/acyltransferase: LAB08_R00100, LAB08_R44270.
Acyl-[acyl-carrier protein] <=> Acyl phosphate. Acyl-[acyl-carrier protein] + Orthophosphate <=> Acyl phosphate + Acyl-carrier protein (R12240, EC 2.3.1.274). Catalysed by phosphate acyltransferase: plsX (LAB08_R13760).
Daidzin <=> Daidzein. Daidzin + H2O <=> Daidzein + beta-D-Glucose (R13051, EC 3.2.1.21). Catalysed by beta-glucosidase: bglX.
D-Cysteate <=> Pyruvate. D-Cysteate + H2O <=> Pyruvate + HSO3- + Ammonia (R13759). Catalysed by L-cysteate sulfo-lyase: LAB08_R33800.
Acyl-[acyl-carrier protein] + Malonyl-[acyl-carrier protein] <=> 3-Oxoacyl-[acyl-carrier protein] + CO2 + Acyl-carrier protein (R02768, EC 2.3.1.179, 2.3.1.41). Catalysed by 3-oxoacyl-[acyl-carrier-protein] synthase I: LAB08_R03860, fabB; 3-oxoacyl-[acyl-carrier-protein] synthase II: LAB08_R03830, fabF.

Other genes on the map:
ccoN (LAB08_R16470): cytochrome-c oxidase, cbb3-type subunit I [K00404; EC 7.1.1.9]
ccoN (LAB08_R16510): cytochrome-c oxidase, cbb3-type subunit I [K00404; EC 7.1.1.9]
ccoN (LAB08_R31390): cytochrome-c oxidase, cbb3-type subunit I [K00404; EC 7.1.1.9]
ccoO (LAB08_R16460): cytochrome-c oxidase, cbb3-type subunit II [K00405]
ccoO (LAB08_R16500): cytochrome-c oxidase, cbb3-type subunit II [K00405]
ccoP (LAB08_R16440): cytochrome-c oxidase, cbb3-type subunit III [K00406]
ccoP (LAB08_R16480): cytochrome-c oxidase, cbb3-type subunit III [K00406]
LAB08_R16450: CcoQ/FixQ family Cbb3-type cytochrome c oxidase assembly chaperone [K00407]
LAB08_R16490: CcoQ/FixQ family Cbb3-type cytochrome c oxidase assembly chaperone [K00407]
petA (LAB08_R50930): ubiquinol-cytochrome c reductase iron-sulfur subunit [K00411; EC 7.1.1.8]
LAB08_R50920: cytochrome bc complex cytochrome b subunit [K00412]
LAB08_R50910: cytochrome c1 [K00413]
LAB08_R01810: acyl-CoA desaturase [K00507; EC 1.14.19.1]
LAB08_R41010: nuclear transport factor 2 family protein [K01822; EC 5.3.3.1]
atpB (LAB08_R60330): F0F1 ATP synthase subunit A [K02108]
LAB08_R60310: F0F1 ATP synthase subunit B [K02109]
atpE (LAB08_R60320): F0F1 ATP synthase subunit C [K02110]
atpA (LAB08_R60290): F0F1 ATP synthase subunit alpha [K02111; EC 7.1.2.2, 7.2.2.1]
atpD (LAB08_R60270): F0F1 ATP synthase subunit beta [K02112; EC 7.1.2.2, 7.2.2.1]
LAB08_R60300: F0F1 ATP synthase subunit delta [K02113]
LAB08_R60260: F0F1 ATP synthase subunit epsilon [K02114]
atpG (LAB08_R60280): F0F1 ATP synthase subunit gamma [K02115]
LAB08_R00730: cytochrome c oxidase assembly protein [K02258]
ctaD (LAB08_R00740): cytochrome c oxidase subunit I [K02274; EC 7.1.1.9]
ctaD (LAB08_R52300): cytochrome c oxidase subunit I [K02274; EC 7.1.1.9]
coxB (LAB08_R00750): cytochrome c oxidase subunit II [K02275; EC 7.1.1.9]
LAB08_R52310: cytochrome c oxidase subunit II [K02275; EC 7.1.1.9]
LAB08_R00720: cytochrome c oxidase subunit 3 [K02276; EC 7.1.1.9]
LAB08_R52280: cytochrome c oxidase subunit 3 [K02276; EC 7.1.1.9]
LAB08_R52290: cytochrome c oxidase subunit 3 [K02276; EC 7.1.1.9]
LAB08_R52270: cytochrome C oxidase subunit IV family protein [K02277; EC 7.1.1.9]
LAB08_R08560: cytochrome o ubiquinol oxidase subunit III [K02299]
cyoD (LAB08_R08570): cytochrome o ubiquinol oxidase subunit IV [K02300]
waaC (LAB08_R04250): lipopolysaccharide heptosyltransferase I [K02841; EC 2.4.99.23]
waaF (LAB08_R04240): lipopolysaccharide heptosyltransferase II [K02843; EC 2.4.99.24]
LAB08_R04260: glycosyltransferase family 4 protein [K02844; EC 2.4.1.-]
rfaP (LAB08_R04270): lipopolysaccharide core heptose(I) kinase RfaP [K02848; EC 2.7.1.235]
LAB08_R50800: cell division protein [K03587; EC 3.4.16.4]
mtgA (LAB08_R57230): monofunctional biosynthetic peptidoglycan transglycosylase [K03814; EC 2.4.99.28]
LAB08_R37250: NAD(P)/FAD-dependent oxidoreductase [K03885; EC 1.6.5.9]
LAB08_R38050: NAD(P)/FAD-dependent oxidoreductase [K03885; EC 1.6.5.9]
LAB08_R38600: NAD(P)/FAD-dependent oxidoreductase [K03885; EC 1.6.5.9]
LAB08_R52400: NAD(P)/FAD-dependent oxidoreductase [K03885; EC 1.6.5.9]
mrcB (LAB08_R51960): penicillin-binding protein 1B [K05365; EC 2.4.99.28, 3.4.16.4]
LAB08_R03680: penicillin-binding protein 1A [K05366; EC 2.4.99.28, 3.4.16.4]
mrdA (LAB08_R42500): penicillin-binding protein 2 [K05515; EC 3.4.16.4]
mrdA (LAB08_R53760): penicillin-binding protein 2 [K05515; EC 3.4.16.4]
LAB08_R53720: D-alanyl-D-alanine carboxypeptidase [K07258; EC 3.4.16.4]
dacB (LAB08_R16120): D-alanyl-D-alanine carboxypeptidase/D-alanyl-D-alanine-endopeptidase [K07259; EC 3.4.16.4, 3.4.21.-]
LAB08_R21120: c-type cytochrome [K08738]
LAB08_R24560: cache domain-containing protein [K08738]
LAB08_R38770: cytochrome c family protein [K08738]
LAB08_R48250: AGE family epimerase/isomerase [K18479; EC 5.3.1.31]
LAB08_R57470: phosphorylcholine phosphatase [K21830; EC 3.1.3.75]

Modules complete in this genome:
Valine/isoleucine biosynthesis, pyruvate => valine / 2-oxobutanoate => isoleucine (M00019)
Serine biosynthesis, glycerate-3P => serine (M00020)
Cysteine biosynthesis, serine => cysteine (M00021)
Shikimate pathway, phosphoenolpyruvate + erythrose-4P => chorismate (M00022)
Tryptophan biosynthesis, chorismate => tryptophan (M00023)
Phenylalanine biosynthesis, chorismate => phenylpyruvate => phenylalanine (M00024)
Riboflavin biosynthesis, plants and bacteria, GTP => riboflavin/FMN/FAD (M00125)
Tetrahydrofolate biosynthesis, GTP => THF (M00126)
Histidine biosynthesis, PRPP => histidine (M00026)
Ornithine biosynthesis, glutamate => ornithine (M00028)
Methionine degradation (M00035)
Pyrimidine degradation, uracil => beta-alanine, thymine => 3-aminoisobutanoate (M00046)
De novo purine biosynthesis, PRPP + glutamine => IMP (M00048)
Adenine ribonucleotide biosynthesis, IMP => ADP,ATP (M00049)
Guanine ribonucleotide biosynthesis, IMP => GDP,GTP (M00050)
Pyrimidine ribonucleotide biosynthesis, UMP => UDP/UTP,CDP/CTP (M00052)
Cytochrome c oxidase, cbb3-type (M00156)
Deoxyribonucleotide biosynthesis, ADP/GDP/CDP/UDP => dATP/dGTP/dCTP/dUTP (M00053)
Methionine salvage pathway (M00034)
Leucine degradation, leucine => acetoacetate + acetyl-CoA (M00036)
Tyrosine biosynthesis, chorismate => arogenate => tyrosine (M00040)
beta-Oxidation, acyl-CoA synthesis (M00086)
Polyamine biosynthesis, arginine => agmatine => putrescine => spermidine (M00133)
CMP-KDO biosynthesis, ribulose-5P => CMP-KDO (M00063)
Cysteine biosynthesis, homocysteine + serine => cysteine (M00338)
Tyrosine degradation, tyrosine => homogentisate (M00044)
Histidine degradation, histidine => N-formiminoglutamate => glutamate (M00045)
NADH:quinone oxidoreductase, prokaryotes (M00144)
Succinate dehydrogenase, prokaryotes (M00149)
Citrate cycle, first carbon oxidation, oxaloacetate => 2-oxoglutarate (M00010)
Citrate cycle, second carbon oxidation, 2-oxoglutarate => oxaloacetate (M00011)
Glycolysis, core module involving three-carbon compounds (M00002)
Gluconeogenesis, oxaloacetate => fructose-6P (M00003)
Pentose phosphate pathway (Pentose phosphate cycle) (M00004)
PRPP biosynthesis, ribose-5P => PRPP (M00005)
Pentose phosphate pathway, oxidative phase, glucose-6P => ribulose-5P (M00006)
NAD biosynthesis, aspartate => quinolinate => NAD (M00115)
Ubiquinone biosynthesis, prokaryotes, chorismate (+ polyprenyl-PP) => ubiquinol (M00117)
Glutathione biosynthesis, glutamate => glutathione (M00118)
Pantothenate biosynthesis, valine/L-aspartate => pantothenate (M00119)
Pentose phosphate pathway, non-oxidative phase, fructose-6P => ribose-5P (M00007)
Entner-Doudoroff pathway, glucose-6P => glyceraldehyde-3P + pyruvate (M00008)
Citrate cycle (TCA cycle, Krebs cycle) (M00009)
Proline biosynthesis, glutamate => proline (M00015)
Lysine biosynthesis, succinyl-DAP pathway, aspartate => lysine (M00016)
Methionine biosynthesis, aspartate => homoserine => methionine (M00017)
Threonine biosynthesis, aspartate => homoserine => threonine (M00018)
Coenzyme A biosynthesis, pantothenate => CoA (M00120)
Heme biosynthesis, plants and bacteria, glutamate => heme (M00121)
Cobalamin biosynthesis, cobyrinate a,c-diamide => cobalamin (M00122)
Biotin biosynthesis, pimeloyl-ACP/CoA => biotin (M00123)
Pyridoxal phosphate biosynthesis, erythrose-4P => pyridoxal-P (M00124)
Assimilatory sulfate reduction, sulfate => H2S (M00176)
Cytochrome bc1 complex respiratory unit (M00151)
Cytochrome c oxidase, prokaryotes (M00155)
Benzene degradation, benzene => catechol (M00548)
UDP-Glc biosynthesis, Glc => UDP-Glc (M00549)
Betaine biosynthesis, choline => betaine (M00555)
Glycine cleavage system (M00621)
Und-P-alpha-L-Ara4N biosynthesis, UDP-Glc => UDP-L-Ara4FN => Und-P-alpha-L-Ara4N (M00761)
Cytochrome o ubiquinol oxidase (M00417)
Benzoate degradation, benzoate => catechol / methylbenzoate => methylcatechol (M00551)
Catechol ortho-cleavage, catechol => 3-oxoadipate (M00568)
Isoleucine biosynthesis, threonine => 2-oxobutanoate => isoleucine (M00570)
Pimeloyl-ACP biosynthesis, BioC-BioH pathway, malonyl-ACP => pimeloyl-ACP (M00572)
F-type ATPase, prokaryotes and chloroplasts (M00157)
Leucine biosynthesis, 2-oxoisovalerate => 2-oxoisocaproate (M00432)
Fatty acid biosynthesis, initiation (M00082)
Fatty acid biosynthesis, elongation (M00083)
Pyruvate oxidation, pyruvate => acetyl-CoA (M00307)
beta-Oxidation (M00087)
Phosphatidylethanolamine (PE) biosynthesis, PA => PS => PE (M00093)
Arginine biosynthesis, ornithine => arginine (M00844)
Siroheme biosynthesis, glutamyl-tRNA => siroheme (M00846)
dTDP-L-Rha biosynthesis, Glc-1P => dTDP-L-Rha (M00793)
Arginine succinyltransferase pathway, arginine => glutamate (M00879)
Lipoic acid biosynthesis, plants and bacteria, octanoyl-ACP => dihydrolipoyl-E2/H (M00881)
Molybdenum cofactor biosynthesis, GTP => molybdenum cofactor (M00880)
Pyrimidine deoxyribonucleotide biosynthesis, UDP => dTTP (M00938)
Betaine degradation, bacteria, betaine => pyruvate (M00975)
D-Arginine racemization, D-arginine => L-arginine (M00947)
Hydroxyproline degradation, trans-4-hydroxy-L-proline => 2-oxoglutarate (M00948)
Proline degradation, proline => glutamate (M00970)
Lysine degradation, bacteria, L-lysine => glutarate => succinate/acetyl-CoA (M00957)
Guanine ribonucleotide degradation, GMP => Urate (M00959)
UDP-GlcNAc biosynthesis, prokaryotes, Fru-6P => UDP-GlcNAc (M00909)
Adenine ribonucleotide degradation, AMP => Urate (M00958)
UDP-MurNAc biosynthesis, Fru-6P => UDP-MurNAc (M00995)
PreQ1 biosynthesis, GTP => 7-Aminomethyl-7-deazaguanine (M00988)
UDP-GlcA/GalA biosynthesis, UDP-Glc => UDP-GlcA => UDP-GalA (M00999)
GDP-D-Rha4N biosynthesis, Fru-6P => GDP-D-Rha4N (M01006)
UDP-QuiNAc biosynthesis, UDP-GlcNAc => UDP-QuiNAc (M01009)
UDP-MurNAc biosynthesis, anhMurNAc => UDP-MurNAc (M00996)
Methylcitrate cycle (M00982)
GDP-Man biosynthesis, Fru-6P => GDP-Man (M01000)
